AGORA2 Escherichia coli KTE54: genome-scale metabolic model of Escherichia coli KTE54 (version 2.01)
AGORA2 reconstructs the metabolism of human-associated microbes: drafts from KBase/ModelSEED refined with the DEMETER pipeline (Heinken et al. 2023, PMID 36658342).

The model has 3605 reactions, 3137 metabolites and 1387 genes. Metabolites by compartment: cytosol 2015, extracellular space 561, periplasm 561.

Subsystems (reactions, genes):
- Transport, periplasmatic: 1151, 0
- Exchange/demand reaction: 581, 113
- Glycerophospholipid metabolism: 205, 76
- Drug metabolism: 185, 4
- Fatty acid synthesis: 132, 14
- Nucleotide interconversion: 86, 73
- Arginine and proline metabolism: 44, 64
- Reactions with no subsystem: 41, 20
- Cell wall biosynthesis: 39, 37
- Glycolysis/gluconeogenesis: 36, 66
- Xenobiotics metabolism: 35, 43
- Pyruvate metabolism: 34, 69
- Phenylalanine metabolism: 33, 39
- Valine, leucine, and isoleucine metabolism: 32, 37
- Pentose phosphate pathway: 30, 37
- Methionine and cysteine metabolism: 30, 41
- Lipopolysaccharide biosynthesis: 30, 32
- Pentose and glucuronate interconversions: 29, 50
- Folate metabolism: 29, 32
- Fructose and mannose metabolism: 29, 59
- Ubiquinone and other terpenoid-quinone biosynthesis: 28, 17
- Citric acid cycle: 26, 38
- Starch and sucrose metabolism: 24, 32
- Flavonoid, isoflavonoid, and polyphenol metabolism: 23, 21
- Pyrimidine synthesis: 23, 21
- Glyoxylate and dicarboxylate metabolism: 21, 42
- Lysine metabolism: 21, 24
- Fatty acid oxidation: 21, 24
- Vitamin B12 metabolism: 21, 16
- Glycine, serine, alanine, and threonine metabolism: 21, 39
- NAD metabolism: 20, 27
- Terpenoid backbone biosynthesis: 20, 16
- Biotin metabolism: 19, 12
- Tryptophan metabolism: 18, 28
- Aminosugar metabolism: 18, 29
- Peptide metabolism: 18, 10
- Propanoate metabolism: 17, 33
- Purine catabolism: 17, 24
- Histidine metabolism: 17, 20
- Pyrimidine catabolism: 16, 19
- Miscellaneous: 16, 30
- Vitamin B2 metabolism: 16, 21
- Vitamin B6 metabolism: 15, 19
- Thiamine metabolism: 15, 22
- Galactose metabolism: 15, 21
- Sulfur metabolism: 14, 21
- CoA synthesis: 13, 11
- Tyrosine metabolism: 13, 25
- Purine synthesis: 13, 14
- Sphingolipid metabolism: 13, 8
- Alanine and aspartate metabolism: 13, 21
- Glutathione metabolism: 12, 22
- Glutamate metabolism: 12, 23
- Inositol phosphate metabolism: 11, 10
- Urea cycle: 9, 17
- Heme synthesis: 9, 11
- Ascorbate and aldarate metabolism: 8, 11
- Butanoate metabolism: 8, 9
- Beta-alanine metabolism: 8, 18
- N-glycan degradation: 8, 8
- Nucleotide sugar metabolism: 7, 16
- Nitrogen metabolism: 7, 6
- Aminobenzoate degradation: 6, 7
- Bile acid metabolism: 6, 2
- Plant polysaccharide degradation: 6, 5
- Others: 6, 8
- Benzoate degradation: 5, 5
- Methane metabolism: 5, 5
- O-glycan degradation: 5, 2
- Unassigned: 5, 8
- Nucleotide salvage pathway: 4, 6
- Phenylpropanoid biosynthesis: 4, 2
- Cholesterol metabolism: 4, 3
- Squalene and cholesterol synthesis: 4, 7
- Geraniol degradation: 4, 9
- Vitamin A metabolism: 4, 13
- Zeatin biosynthesis: 3, 3
- Fluorobenzoate degradation: 3, 1
- Tetrahydrobiopterin metabolism: 3, 2
- Fatty acid biosynthesis: 3, 2
- Taurine and hypotaurine metabolism: 3, 7
- ROS detoxification: 3, 9
- Toluene degradation: 2, 3
- Atrazine degradation: 2, 2
- Oxidative phosphorylation: 2, 3
- Steroid metabolism: 2, 4
- Biosynthesis of siderophore group nonribosomal peptides: 2, 3
- Polyketide sugar unit biosynthesis: 2, 2
- Primary amine metabolism: 2, 2
- Diterpenoid biosynthesis: 2, 1
- tRNA Charging: 2, 3
- Bile acid synthesis: 2, 11
- Histone phosphorylation: 2, 5
- Limonene and pinene degradation: 2, 3
- Naphthalene degradation: 2, 4
- CoA catabolism: 2, 3
- Isoquinoline alkaloid biosynthesis: 2, 2
- Selenoamino acid metabolism: 2, 3
- Carbon fixation pathways in prokaryotes: 1, 4
- Glycine, serine and threonine metabolism: 1, 1
- Transport, extracellular: 1, 0
- C5-branched dibasic acid metabolism: 1, 2
- Nicotine degradation: 1, 1
- Heparan sulfate degradation: 1, 1
- Glycosphingolipid metabolism: 1, 2
- Arachidonic acid metabolism: 1, 2
- D-Arginine and D-ornithine metabolism: 1, 2
- Cyanoamino acid metabolism: 1, 4
- Lipoate metabolism: 1, 2
- Carbon fixation in photosynthetic organisms: 1, 1